theophylline degradation in an organism or community that the file does not name
Subsystem of Leptolyngbya_sp.O-77 (paromita98/RECONSTRUCTION-OF-GENOME-SCALE-METABOLIC-MODEL), a genome-scale metabolic model of an organism or community that the file does not name. It holds 8 reactions and 2 genes.

- H2O + O2 + HYXN → H2O2 + XAN in the cytosol. Hypoxanthine:oxygen oxidoreductase (EC 1.17.3.2, 1.1.3.22), encoded by NZ_AP017367_1_3898047_3899387 and NZ_AP017367_1_3899423_3901699. KEGG R01769; MetaNetX MNXR105229.
- H2O + O2 + XAN → H2O2 + Urate in the cytosol. Xanthine:oxygen oxidoreductase (EC 1.17.3.2, 1.1.3.22), encoded by NZ_AP017367_1_3898047_3899387 and NZ_AP017367_1_3899423_3901699. KEGG R02107; MetaNetX MNXR105228.
- H2O + O2 + 1-Methylxanthine → H2O2 + 1-Methyluric acid in the cytosol. 1-methylxanthine:oxygen oxidoreductase (EC 1.17.3.2, 1.1.3.22), encoded by NZ_AP017367_1_3898047_3899387 and NZ_AP017367_1_3899423_3901699.
- H2O + O2 + Paraxanthine → H2O2 + 1,7-Dimethyluric acid in the cytosol. 1,7-dimethylxanthine:oxygen oxidoreductase (EC 1.17.3.2, 1.1.3.22), encoded by NZ_AP017367_1_3898047_3899387 and NZ_AP017367_1_3899423_3901699. KEGG R07977; MetaNetX MNXR111560.
- H2O + O2 + Theobromine → H2O2 + 3,7-Dimethyluric acid in the cytosol. 3,7-dimethylxanthine:oxygen oxidoreductase (EC 1.17.3.2, 1.1.3.22), encoded by NZ_AP017367_1_3898047_3899387 and NZ_AP017367_1_3899423_3901699. KEGG R07978; MetaNetX MNXR111561.
- H2O + O2 + 7-Methylxanthine → H2O2 + 7-Methyluric acid in the cytosol. 7-methylxanthine:oxygen oxidoreductase (EC 1.17.3.2, 1.1.3.22), encoded by NZ_AP017367_1_3898047_3899387 and NZ_AP017367_1_3899423_3901699. KEGG R07979; MetaNetX MNXR111562.
- 2 H2O + 2 O2 + Mercaptopurine → 2 H2O2 + 6-Thiourate in the cytosol. 6-mercaptopurin:oxygen oxidoreductase (EC 1.17.3.2, 1.1.3.22), encoded by NZ_AP017367_1_3898047_3899387 and NZ_AP017367_1_3899423_3901699. KEGG R08235; MetaNetX MNXR111795.
- H2O + H+ + O2 + 4-Imidazolone-5-propanoate → H2O2 + Hydantoin-propionate in the cytosol. 4-imidazolone-5-propanoate:oxygen oxidoreductase (EC 1.17.3.2, 1.1.3.22), encoded by NZ_AP017367_1_3898047_3899387 and NZ_AP017367_1_3899423_3901699. KEGG R00069; MetaNetX MNXR106371.